Halomonas_RAST (EnuhBlaise/Halomonas-elongata-Genome-Scale-Model): Sulfur metabolism
Organism: an organism or community that the file does not name
3 reactions and 5 genes.
The model file names no subsystems; reactions are grouped by the subsystem or pathway that their identifiers have in BiGG, VMH, KEGG or MetaCyc, so a group may be only a fragment of its pathway.

1. Aminoacetaldehyde oxidation (ALDD31)
   Aminoacetaldehyde + H2O + NAD+ → Glycine + 2 H+ + NADH  (cytosol)
   Genes: fig_6666666_879901_peg_1438 or fig_6666666_879901_peg_957

2. Sulfite reductase (ferredoxin dependent) (SULR3)
   8 H+ + Sulfite + 3 Ferredoxin (reduced form 4:2) → 3 H2O + Hydrogen sulfide + 3 Ferredoxin (oxidized form 4:2)  (cytosol)
   Genes: fig_6666666_879901_peg_2468

3. Sulfite reductase (NADPH2) (SULRi), EC 1.8.1.2
   5 H+ + 3 NADPH + Sulfite → 3 H2O + Hydrogen sulfide + 3 NADP+  (cytosol)
   Genes: fig_6666666_879901_peg_2468 or (fig_6666666_879901_peg_2090 and fig_6666666_879901_peg_221)

Genes: fig_6666666_879901_peg_1438, fig_6666666_879901_peg_957, fig_6666666_879901_peg_2468, fig_6666666_879901_peg_2090, fig_6666666_879901_peg_221